Pathway: Degradation of flavonoids - Erythrobacter sp. SDW2
KEGG pathway erys00946
Organism: Erythrobacter sp. SDW2 (Prokaryotes > Bacteria > Alphaproteobacteria > Erythrobacter)
Genes are placed on KEGG's reference pathway by orthology. The organism may not use every step.
Only part of this genome's gene assignments is listed here.
Class: Metabolism > Biosynthesis of other secondary metabolites

[Reactions]
- Daidzin => Daidzein. Daidzin + H2O <=> Daidzein + beta-D-Glucose (R13051, EC 3.2.1.21). Catalysed by beta-glucosidase: LY632_10145, LY632_10720.
- Genistin => Genistein. Genistin + H2O <=> Genistein + beta-D-Glucose (R13052, EC 3.2.1.21). Catalysed by beta-glucosidase: LY632_10145, LY632_10720.
- Isoquercitrin => Quercetin. Isoquercitrin + H2O <=> Quercetin + beta-D-Glucose (R13065, EC 3.2.1.21). Catalysed by beta-glucosidase: LY632_10145, LY632_10720.
- Naringenin 7-O-beta-D-glucoside => Naringenin. Naringenin 7-O-beta-D-glucoside + H2O <=> Naringenin + beta-D-Glucose (R13081, EC 3.2.1.21). Catalysed by beta-glucosidase: LY632_10145, LY632_10720.
